Escherichia coli str. K-12 substr. MG1655 (cnapy-org/metabolic-pathway-maps): Folate Metabolism
Organism: Escherichia coli str. K-12 substr. MG1655
6 reactions and 8 genes.

- Glycolaldehyde + H2O + Nicotinamide adenine dinucleotide -> Glycolate + 2 H+ + Nicotinamide adenine dinucleotide - reduced in the cytosol. Glycolaldehyde dehydrogenase (EC 1.2.1.21), encoded by aldA.
- 10-Formyltetrahydrofolate + H2O -> Formate + H+ + 5,6,7,8-Tetrahydrofolate in the cytosol. Formyltetrahydrofolate deformylase (EC 3.5.1.10), encoded by purU.
- Glycine + Nicotinamide adenine dinucleotide + 5,6,7,8-Tetrahydrofolate -> CO2 + 5,10-Methylenetetrahydrofolate + Nicotinamide adenine dinucleotide - reduced + Ammonium in the cytosol. Glycine Cleavage System (EC 1.4.4.2, 1.8.1.4, 2.1.2.10), encoded by gcvT and gcvH and gcvP and lpd.
- 5,10-Methylenetetrahydrofolate + Nicotinamide adenine dinucleotide phosphate <-> H+ + 5,10-Methenyltetrahydrofolate + Nicotinamide adenine dinucleotide phosphate - reduced in the cytosol. MTHFD (EC 1.5.1.5), encoded by folD.
- H2O + 5,10-Methenyltetrahydrofolate <-> 10-Formyltetrahydrofolate in the cytosol. MTHFC (EC 1.5.1.15, 3.5.4.9), encoded by folD.
- H+ + 5,10-Methylenetetrahydrofolate + Nicotinamide adenine dinucleotide - reduced -> 5-Methyltetrahydrofolate + Nicotinamide adenine dinucleotide in the cytosol. 5 10 methylenetetrahydrofolate reductase NADH (EC 1.5.1.20), encoded by metF.

Genes: purU, aldA, gcvT, gcvH, gcvP, lpd, folD, metF